Cardiolipin Biosynthesis CL(a-15:0/16:0/23:0/a-25:0) (SMP0314758)

Organism: Mus musculus
Category: Metabolite Pathway / Metabolic

Summary
Cardiolipin (CL) is an important component of the inner mitochondrial membrane where it constitutes about 20% of the total lipid composition. It is essential for the optimal function of numerous enzymes that are involved in mitochondrial energy metabolism (Wikipedia). Cardiolipin biosynthesis occurs mainly in the mitochondria, but there also exists an alternative synthesis route for CDP-diacylglycerol that takes place in the endoplasmic reticulum. This second route may supplement this pathway. All membrane-localized enzymes are coloured dark green in the image. First, dihydroxyacetone phosphate (or glycerone phosphate) from glycolysis is used by the cytosolic enzyme glycerol-3-phosphate dehydrogenase [NAD(+)] to synthesize sn-glycerol 3-phosphate. Second, the mitochondrial outer membrane enzyme glycerol-3-phosphate acyltransferase esterifies an acyl-group to the sn-1 position of sn-glycerol 3-phosphate to form 1-acyl-sn-glycerol 3-phosphate (lysophosphatidic acid or LPA). Third, the enzyme 1-acyl-sn-glycerol-3-phosphate acyltransferase converts LPA into phosphatidic acid (PA or 1,2-diacyl-sn-glycerol 3-phosphate) by esterifying an acyl-group to the sn-2 position of the glycerol backbone. PA is then transferred to the inner mitochondrial membrane to continue cardiolipin synthesis. Fourth, magnesium-dependent phosphatidate cytidylyltransferase catalyzes the conversion of PA into CDP-diacylglycerol. Fifth, CDP-diacylglycerol--glycerol-3-phosphate 3-phosphatidyltransferase synthesizes phosphatidylglycerophosphate (PGP). Sixth, phosphatidylglycerophosphatase and protein-tyrosine phosphatase dephosphorylates PGP to form phosphatidylglycerol (PG). Last, cardiolipin synthase catalyzes the synthesis of cardiolipin by transferring a phosphatidyl group from a second CDP-diacylglycerol to PG. It requires a divalent metal cation cofactor.

Reactions among these elements
1. Dihydroxyacetone phosphate + NADH => Glycerol 3-phosphate + NAD; catalyst: Glycerol-3-phosphate dehydrogenase [NAD(+)], cytoplasmic (Gpd1)

Proteins
Glycerol-3-phosphate dehydrogenase [NAD(+)], cytoplasmic (Gpd1, P13707); Glycerol-3-phosphate dehydrogenase [NAD(+)], cytoplasmic (Gpd1, Q5DTS5); 1-Acyl-sn-glycerol-3-phosphate acyltransferase epsilon (Agpat5, Q9D1E8); 1-acyl-sn-glycerol-3-phosphate acyltransferase epsilon (Agpat5, Q8CGN6); Phosphatidate cytidylyltransferase 2 (Cds2, Q99L43); Phosphatidate cytidylyltransferase 2 (Cds2, Q6NSU1); CDP-diacylglycerol--glycerol-3-phosphate 3-phosphatidyltransferase, mitochondrial (Pgs1, Q8BHF7); CDP-diacylglycerol--glycerol-3-phosphate 3-phosphatidyltransferase, mitochondrial (Pgs1, Q8R4R7); Phosphatidylglycerophosphatase and protein-tyrosine phosphatase 1 (Ptpmt1, Q66GT5); Phosphatidylglycerophosphatase and protein-tyrosine phosphatase 1 (Ptpmt1, Q9D622); Glycerol-3-phosphate acyltransferase; Cardiolipin synthase

Genes in the diagram
Gpam, Crls1

Metabolites
Anteisopentadecanoyl-CoA; Coenzyme A; Cytidine monophosphate; Cytidine triphosphate; Dihydroxyacetone phosphate; Glycerol 3-phosphate; Hydrogen Ion; NAD; NADH; PG(16:0/16:0); Phosphate; Pyrophosphate; Water

References
PMID 3027100, PMID 3755721, PMID 3015943, PMID 1721057, PMID 16682971, PMID 16141072